zhow (y1zh2/the-GEM-of-Kosakonia): Methionine Metabolism
Organism: an organism or community that the file does not name
18 reactions and 23 genes.
The model file names no subsystems; reactions are grouped by the subsystem or pathway that their identifiers have in BiGG, VMH, KEGG or MetaCyc, so a group may be only a fragment of its pathway.

reaction | equation | compartment | EC | gene rule | PMID
Acireductone dioxygenase | 1,2-Dihydroxy-5-(methylthio)pent-1-en-3-one + O2 => 4-Methylthio-2-oxobutanoate + Formate + H+ | cytosol | 1.13.11.54 | - | -
Methionine transaminase | 4-Methylthio-2-oxobutanoate + L-Glutamate <=> 2-Oxoglutarate + H+ + L-Methionine | cytosol | 2.6.1.5, 2.6.1.57 | orf04004 | -
Methionine adenosyltransferase | ATP + H2O + L-Methionine => S-Adenosyl-L-methionine + Phosphate + Diphosphate | cytosol | 2.5.1.6 | orf00697 | -
Cytosine 5 methyltransferase | S-Adenosyl-L-methionine + Cytosine <=> 5-Methylcytosine + S-Adenosyl-L-homocysteine + H+ | cytosol | 2.1.1.37 | - | -
S-adenosylhomocysteine nucleosidase | S-Adenosyl-L-homocysteine + H2O => Adenine + S-Ribosyl-L-homocysteine | cytosol | 3.2.2.9 | orf03525 or orf03526 | -
S-ribosylhomocysteine cleavage enzyme | S-Ribosyl-L-homocysteine => 4,5-dihydroxy-2,3-pentanedione + L-Homocysteine | cytosol | 4.4.1.21 | orf00915 | -
4,5-dihydroxy-2,3-pentanedione cyclization (spontaneous) | 4,5-dihydroxy-2,3-pentanedione => (2R,4S)-2-methyl-2,4-dihydroxydihydrofuran-3-one | cytosol | - | none (spontaneous) | -
(2R,4S)-2-methyl-2,3,3,4-tetrahydroxytetrahydrofuran synthesis (spontaneous) | H2O + (2R,4S)-2-methyl-2,4-dihydroxydihydrofuran-3-one => (2R,4S)-2-methyl-2,3,3,4-tetrahydroxytetrahydrofuran | cytosol | - | none (spontaneous) | -
Cystathionine beta synthase | L-Homocysteine + L-Serine => L-Cystathionine + H2O | cytosol | 4.2.1.22 | orf00765 | -
Cystathionine g lyase | L-Cystathionine + H2O => 2-Oxobutanoate + L-Cysteine + Ammonium | cytosol | 4.4.1.1 | orf00764 | -
O-succinylhomoserine lyase (L-cysteine) | L-Cysteine + O-Succinyl-L-homoserine => L-Cystathionine + H+ + Succinate | cytosol | 2.5.1.48 | orf04186 | -
Cystathionine b-lyase | L-Cystathionine + H2O => L-Homocysteine + Ammonium + Pyruvate | cytosol | 4.4.1.8 | orf00619 or orf02415 | -
Homocysteine S-methyltransferase | S-Adenosyl-L-methionine + L-Homocysteine => S-Adenosyl-L-homocysteine + H+ + L-Methionine | cytosol | 2.1.1.10 | orf00841 or orf03598 | -
Homocysteine Methyltransferase | L-Homocysteine + S-Methyl-L-methionine => H+ + 2 L-Methionine | cytosol | 2.1.1.10 | orf00841 | -
Methionine synthase | 5-Methyltetrahydrofolate + L-Homocysteine => H+ + L-Methionine + 5,6,7,8-Tetrahydrofolate | cytosol | 2.1.1.13 | orf01288 or orf04048 or orf04110 | -
Homoserine O-succinyltransferase | L-Homoserine + Succinyl-CoA => CoA + O-Succinyl-L-homoserine | cytosol | 2.3.1.46 | orf04055 | -
L-methionine-S-oxide reductase | L-Methionine Sulfoxide + Reduced thioredoxin => H2O + L-Methionine + Oxidized thioredoxin | cytosol | 1.8.4.13, 1.8.4.14 | orf03209 or orf04148 or (orf00165 and orf01079) or (orf00165 and orf04148) or (orf01079 and orf03846) or (orf03846 and orf04148) | -
L-methionine-R-sulfoxide reductase | L-methionine-R-sulfoxide + Reduced thioredoxin => H2O + L-Methionine + Oxidized thioredoxin | cytosol | 1.8.4.14 | orf01079 or orf03209 or orf04148 or (orf01079 and orf01854) or (orf01079 and orf02544) or (orf01854 and orf04148) or (orf02544 and orf04148) | -